SRR9220106.asm1 (Gibbons-Lab/2021_microbiome_course_data): Folate Metabolism
Organism: an organism or community that the file does not name
17 reactions and 23 genes.
The model file names no subsystems; reactions are grouped by the subsystem or pathway that their identifiers have in BiGG, VMH, KEGG or MetaCyc, so a group may be only a fragment of its pathway.

1. Alkaline phosphatase  Dihydroneopterin (AKP1), EC 3.1.3.1
   2-Amino-4-hydroxy-6-(erythro-1,2,3-trihydroxypropyl)dihydropteridine triphosphate + 3 H2O -> Dihydroneopterin + 2 H+ + 3 Phosphate  (cytosol)
   Genes: k141_441_136 or k141_493_142
   KEGG R04620; MetaNetX MNXR139295

2. Folate reductase (FOLR2), EC 1.5.1.3
   Folate + NADPH + H+ -> 7,8-Dihydrofolate + NADP+  (cytosol)
   Genes: k141_183_140
   Rhea 31103, 31104; KEGG R02236; MetaNetX MNXR97400

3. Glycolaldehyde dehydrogenase (GCALDD), EC 1.2.1.21
   Glycolaldehyde + H2O + NAD+ -> Glycolate + 2 H+ + NADH  (cytosol)
   Genes: k141_183_235 or k141_27_144 or k141_27_168 or k141_27_88 or k141_441_69 or k141_493_35 or k141_715_4
   Rhea 20001, 20002; KEGG R01333; MetaNetX MNXR100060

4. 2-amino-4-hydroxy-6-hydroxymethyldihydropteridine diphosphokinase (HPPK)
   2 Amino 4 hydroxy 6 hydroxymethyl 7 8 dihydropteridine + ATP -> 2 Amino 4 hydroxy 6 hydroxymethyl 7 8 dihydropteridine diphosphate + AMP + H+  (cytosol)
   Genes: k141_183_51 or k141_234_97
   MetaNetX MNXR138523

5. Dihydropteroate synthase (FOLD3), EC 2.5.1.15
   2 Amino 4 hydroxy 6 hydroxymethyl 7 8 dihydropteridine diphosphate + 4-Aminobenzoate -> Dihydropteroate + Diphosphate  (cytosol)
   Genes: k141_234_97
   MetaNetX MNXR143108

6. Aminomethyltransferase (FOMETRi), EC 2.1.2.10
   5-Formyltetrahydrofolate + H+ -> H2O + 5,10-Methenyltetrahydrofolate  (cytosol)
   Genes: k141_234_371 or k141_234_377
   Rhea 34767, 34768; KEGG R02300; MetaNetX MNXR99614

7. Methenyltetrahydrofolate cyclohydrolase (MTHFC), EC 1.5.1.15, 3.5.4.9
   H2O + 5,10-Methenyltetrahydrofolate <-> 10-Formyltetrahydrofolate + H+  (cytosol)
   Genes: k141_497_26
   Rhea 23700, 23701; KEGG R01655; MetaNetX MNXR101748

8. Formyltetrahydrofolate deformylase (FTHFD), EC 3.5.1.10
   10-Formyltetrahydrofolate + H2O -> Formate + H+ + 5,6,7,8-Tetrahydrofolate  (cytosol)
   Genes: k141_27_14
   Rhea 19833, 19834; KEGG R00944; MetaNetX MNXR99669

9. Formate-tetrahydrofolate ligase (FTHFLi), EC 6.3.4.3
   ATP + Formate + 5,6,7,8-Tetrahydrofolate -> 10-Formyltetrahydrofolate + ADP + Phosphate  (cytosol)
   Genes: k141_497_26
   Rhea 20221, 20222; KEGG R00943; MetaNetX MNXR99672

10. Glycine Cleavage System (GLYCL), EC 1.4.4.2, 1.8.1.4, 2.1.2.10
   Glycine + NAD+ + 5,6,7,8-Tetrahydrofolate -> CO2 + 5,10-Methylenetetrahydrofolate + NADH + Ammonium  (cytosol)
   Genes: k141_234_378 or (k141_183_77 and k141_234_377 and k141_234_378 and k141_234_379)
   Rhea 27758, 27759; KEGG R01221; MetaNetX MNXR100330

11. Methylenetetrahydrofolate dehydrogenase (NADP) (MTHFD), EC 1.5.1.5
   5,10-Methylenetetrahydrofolate + NADP+ <-> 5,10-Methenyltetrahydrofolate + NADPH  (cytosol)
   Genes: k141_497_26
   Rhea 22812, 22813; KEGG R01220; MetaNetX MNXR101749

12. Methenyltetrahydrofolate cyclohydrolase (MTHFC_1), EC 1.5.1.15, 3.5.4.9
   H2O + 5,10-Methenyltetrahydrofolate -> 10-Formyltetrahydrofolate + H+  (cytosol)
   Genes: k141_497_26
   Rhea 23700, 23701; KEGG R01655; MetaNetX MNXR101748

13. Tetrahydrofolate aminomethyltransferase (THFAT), EC 2.1.2.10
   H2O + 5,10-Methenyltetrahydrofolate -> 5-Formyltetrahydrofolate + H+  (cytosol)
   Genes: k141_527_183
   Rhea 34767, 34768; KEGG R02300; MetaNetX MNXR99614

14. 5 formethyltetrahydrofolate cyclo ligase (FTHFCL), EC 6.3.3.2
   5-Formyltetrahydrofolate + ATP -> ADP + 5,10-Methenyltetrahydrofolate + Phosphate  (cytosol)
   Genes: k141_234_371
   Rhea 10488, 10489; KEGG R02301; MetaNetX MNXR99668

15. Methylenetetrahydrofolate dehydrogenase  NAD (MTHFD2i), EC 1.5.1.15
   5,10-Methylenetetrahydrofolate + NAD+ -> 5,10-Methenyltetrahydrofolate + NADH  (cytosol)
   Genes: k141_217_307 or k141_497_26
   Rhea 22892, 22893; KEGG R01218; MetaNetX MNXR101750

16. 5,10-methylenetetrahydrofolate reductase (NADH) (MTHFR2), EC 1.5.1.20
   2 H+ + 5,10-Methylenetetrahydrofolate + NADH -> 5-Methyltetrahydrofolate + NAD+  (cytosol)
   Genes: k141_599_94
   Rhea 19821, 19822; KEGG R07168; MetaNetX MNXR101751

17. 5 10 methylenetetrahydrofolatereductase  NADPH (MTHFR3), EC 1.5.1.20
   2 H+ + 5,10-Methylenetetrahydrofolate + NADPH -> 5-Methyltetrahydrofolate + NADP+  (cytosol)
   Genes: k141_217_315 or k141_599_94
   Rhea 19817, 19818; KEGG R01224; MetaNetX MNXR101752